AGORA2 Streptococcus agalactiae MRI Z1 199: Sulfur metabolism
Organism: Streptococcus agalactiae MRI Z1 199
5 reactions and 11 genes.

1. S-Alkyl-L-cysteine S-oxide alkyl-sulfenate-lyase (ACOASL)
   S-Alkyl-L-cysteine S-oxide <=> 2-aminoacrylic acid + Alkyl sulfenate  (cytosol)
   Genes: WP_000568323.1 or SAG0112_RS110740

2. thiol-containing-reductant:hydroperoxide oxidoreductase (H2O2OR)
   2 Aryl thiol + Hydroperoxide <=> H2O + alcohol + Oxidized thiol-containing reductant (R-S-S-R)  (cytosol)
   Genes: WP_000060540.1

3. 2-mercaptoethanesulfonate,acetoacetate:NADP+ oxidoreductase (MESAAOR)
   Acetoacetate + Coenzyme M + NADP+ <=> CO2 + NADPH + 2-(2-Oxopropylthio)ethanesulfonate  (cytosol)
   Genes: WP_000272351.1

4. Thioredoxin reductase (EC 1.8.1.9) (TRDRr)
   H+ + NADPH + Oxidized thioredoxin <=> NADP+ + Reduced thioredoxin  (cytosol)
   Genes: SAG0112_RS118465 or SAG0112_RS120120

5. Thiosulfate thiol sulfurtransferase (TSULST)
   2 Reduced glutathione + thiosulfate(2-) <=> Oxidized glutathione + Hydrogen sulfide + Sulfite  (cytosol)
   Genes: WP_000638895.1 or WP_000639602.1 or WP_000863499.1 or WP_000173346.1 or SAG0112_RS114175

Genes: WP_000568323.1, SAG0112_RS110740, WP_000060540.1, WP_000272351.1, SAG0112_RS118465, SAG0112_RS120120, WP_000638895.1, WP_000639602.1, WP_000863499.1, WP_000173346.1, SAG0112_RS114175